One subsystem of Gut microbiome atlas model msp_0821, a genome-scale metabolic model of [Firmicutes] bacterium CAG:313 (metagenomic species pangenome msp_0821): 4 reactions.
The model file names no subsystems; reactions are grouped by the subsystem or pathway that their identifiers have in BiGG, VMH, KEGG or MetaCyc, so a group may be only a fragment of its pathway.

- CTP + KDO → PPi + CMP-KDO in the cytosol. CTP:3-deoxy-D-manno-octulosonate cytidylyltransferase (EC 2.7.7.38), no gene assigned.
- H2O + UDP-2,3-bis(3-hydroxytetradecanoyl)glucosamine → UMP + Lipid X in the cytosol. UDP-2,3-bis(3-hydroxytetradecanoyl)glucosamine diphosphatase (EC 3.6.1.-), no gene assigned.
- UDP-2,3-bis(3-hydroxytetradecanoyl)glucosamine + Lipid X ⇌ UDP + Lipid A disaccharide in the cytosol. UDP-2,3-bis(3-hydroxytetradecanoyl)-beta-D-glucosamine:2,3-bis-(3- (EC 2.4.1.182), no gene assigned.
- UDP-N-acetylglucosamine + HMA → UDP-3-O-(beta-hydroxymyristoyl)-N-acetylglucosamine + ACP in the cytosol. (R)-3-Hydroxytetradecanoly-[acyl-carrier-protein]:UDP-N-acetyl- (EC 2.3.1.129), no gene assigned.

Subsystem: Lipopolysaccharide biosynthesis